One subsystem of Diaphorobacter-nitroreducens (paromita98/RECONSTRUCTION-OF-GENOME-SCALE-METABOLIC-MODEL), a genome-scale metabolic model of Diaphorobacter nitroreducens: 26 reactions and 4 genes.

- CoA + 3-Oxoadipyl-CoA -> Acetyl-CoA + Succinyl-CoA in the cytosol. Succinyl-CoA:acetyl-CoA C-acyltransferase (EC 2.3.1.9, 2.3.1.16), encoded by NZ_CP016278_1_1199735_1200904 or NZ_CP016278_1_824498_825670.
- Acetyl-CoA + Propionyl-CoA <-> CoA + 2-Methylacetoacetyl-CoA in the cytosol. acetyl-CoA:propanoyl-CoA 2-C-acetyltransferase (EC 2.3.1.9, 2.3.1.16), encoded by NZ_CP016278_1_1199735_1200904 or NZ_CP016278_1_824498_825670.
- Acetyl-CoA + Butyryl-CoA <-> CoA + 3-Oxohexanoyl-CoA in the cytosol. butanoyl-CoA:acetyl-CoA C-butanoyltransferase (EC 2.3.1.9, 2.3.1.16), encoded by NZ_CP016278_1_1199735_1200904 or NZ_CP016278_1_824498_825670.
- Acetyl-CoA + Octanoyl-CoA <-> CoA + 3-Oxodecanoyl-CoA in the cytosol. Octanoyl-CoA:acetyl-CoA C-acyltransferase (EC 2.3.1.9, 2.3.1.16), encoded by NZ_CP016278_1_1199735_1200904 or NZ_CP016278_1_824498_825670.
- Acetyl-CoA + Myristoyl-CoA <-> CoA + 3-Oxopalmitoyl-CoA in the cytosol. myristoyl-CoA:acetylCoA C-myristoyltransferase (EC 2.3.1.9, 2.3.1.16), encoded by NZ_CP016278_1_1199735_1200904 or NZ_CP016278_1_824498_825670.
- Acetyl-CoA + Decanoyl-CoA <-> CoA + 3-Oxododecanoyl-CoA in the cytosol. Decanoyl-CoA:acetyl-CoA C-acyltransferase (EC 2.3.1.9, 2.3.1.16), encoded by NZ_CP016278_1_1199735_1200904 or NZ_CP016278_1_824498_825670.
- Acetyl-CoA + Hexanoyl-CoA <-> CoA + 3-Oxooctanoyl-CoA in the cytosol. Hexanoyl-CoA:acetyl-CoA C-acyltransferase (EC 2.3.1.9, 2.3.1.16), encoded by NZ_CP016278_1_1199735_1200904 or NZ_CP016278_1_824498_825670.
- CoA + Benzoyl acetyl-CoA <-> H+ + Acetyl-CoA + Benzoyl-CoA in the cytosol. rxn03796 (EC 2.3.1.9, 2.3.1.16), encoded by NZ_CP016278_1_1199735_1200904 or NZ_CP016278_1_824498_825670.
- Acetyl-CoA + Acyl-CoA <-> CoA + 3-Oxoacyl-CoA in the cytosol. Acyl-CoA:acetyl-CoA C-acyltransferase (EC 2.3.1.9, 2.3.1.16), encoded by NZ_CP016278_1_1199735_1200904 or NZ_CP016278_1_824498_825670.
- Acetyl-CoA + Lauroyl-CoA <-> CoA + 3-Oxotetradecanoyl-CoA in the cytosol. Lauroyl-CoA:acetyl-CoA C-acyltransferase (EC 2.3.1.9, 2.3.1.16), encoded by NZ_CP016278_1_1199735_1200904 or NZ_CP016278_1_824498_825670.
- Acetyl-CoA + OPC6-CoA <-> CoA + 3-Oxo-OPC8-CoA in the cytosol. rxn07681 (EC 2.3.1.9, 2.3.1.16), encoded by NZ_CP016278_1_1199735_1200904 or NZ_CP016278_1_824498_825670.
- Acetyl-CoA + OPC4-CoA <-> CoA + 3-Oxo-OPC6-CoA in the cytosol. rxn07685 (EC 2.3.1.9, 2.3.1.16), encoded by NZ_CP016278_1_1199735_1200904 or NZ_CP016278_1_824498_825670.
- Acetyl-CoA + (+)-7-Isojasmonic acid CoA <-> CoA + 3-Oxo-OPC4-CoA in the cytosol. rxn07689 (EC 2.3.1.9, 2.3.1.16), encoded by NZ_CP016278_1_1199735_1200904 or NZ_CP016278_1_824498_825670.
- Acetyl-CoA + (4Z,7Z,10Z,13Z,16Z,19Z)-Docosahexaenoyl-CoA <-> CoA + (6Z,9Z,12Z,15Z,18Z,21Z)-3-Oxotetracosahexa-6,9,12,15,18,21-enoyl-CoA in the cytosol. rxn07727 (EC 2.3.1.9, 2.3.1.16), encoded by NZ_CP016278_1_1199735_1200904 or NZ_CP016278_1_824498_825670.
- Acetyl-CoA + (4Z,7Z,10Z,13Z,16Z)-Docosapentaenoyl-CoA <-> CoA + (6Z,9Z,12Z,15Z,18Z)-3-Oxotetracosapenta-6,9,12,15,18-enoyl-CoA in the cytosol. rxn07743 (EC 2.3.1.9, 2.3.1.16), encoded by NZ_CP016278_1_1199735_1200904 or NZ_CP016278_1_824498_825670.
- CoA + 7-Methyl-3-oxo-6-octenoyl-CoA <-> Acetyl-CoA + 5-Methylhex-4-enoyl-CoA in the cytosol. 7-methyl-3-oxo-6-octenoyl-CoA:acetyl-CoA C-acyltransferase (EC 2.3.1.9, 2.3.1.16), encoded by NZ_CP016278_1_1199735_1200904 or NZ_CP016278_1_824498_825670.
- CoA + 5-Methyl-3-oxo-4-hexenoyl-CoA <-> H+ + Acetyl-CoA + Dimethylacryloyl-CoA in the cytosol. 3-methylcrotonyl-CoA:acetyl-CoA C-acyltransferase (EC 2.3.1.9, 2.3.1.16), encoded by NZ_CP016278_1_1199735_1200904 or NZ_CP016278_1_824498_825670.
- NADP + OPC-8:0 <-> H+ + NADPH + 12-OPDA in the cytosol. 8-[(1R,2R)-3-oxo-2-{(Z)-pent-2-enyl}cyclopentyl]octanoate:NADP+ 4-oxidoreductase (EC 1.3.1.42), encoded by NZ_CP016278_1_3198042_3199220.
- CoA + 3alpha,7alpha-Dihydroxy-5beta-24-oxocholestanoyl-CoA -> Propionyl-CoA + Chenodeoxyglycocholoyl-CoA in the cytosol. acetyl-CoA C-acyltransferase, putative / 3-ketoacyl-CoA thiolase, putative (EC 2.3.1.9, 2.3.1.16), encoded by NZ_CP016278_1_1199735_1200904 or NZ_CP016278_1_824498_825670.
- H2O + Acyl-CoA -> 2 H+ + CoA + Carboxylic acid in the cytosol. Acyl-CoA hydrolase (EC 3.1.2.20), no gene assigned.
- CoA + 3-Oxostearoyl-CoA -> H+ + Acetyl-CoA + Palmitoyl-CoA in the cytosol. 3-ketoacyl-CoA thiolase (EC 2.3.1.9, 2.3.1.16), encoded by NZ_CP016278_1_1199735_1200904 or NZ_CP016278_1_824498_825670.
- O2 + Palmitoyl-CoA -> H2O2 + (2E)-Hexadecenoyl-CoA in the cytosol. acyl-CoA oxidase (hexadecanoyl-CoA), peroxisomal (EC 1.3.3.6), encoded by NZ_CP016278_1_375256_374084.
- H+ + O2 + strcoa -> H2O2 + (2E)-Octadecenoyl-CoA in the cytosol. acyl-CoA oxidase (octadecanoyl-CoA), peroxisomal (EC 1.3.3.6), encoded by NZ_CP016278_1_375256_374084.
- O2 + Myristoyl-CoA -> H2O2 + (2E)-Tetradecenoyl-CoA in the cytosol. acyl-CoA oxidase (EC 1.3.3.6), encoded by NZ_CP016278_1_375256_374084.
- O2 + Lauroyl-CoA -> H2O2 + (2E)-Dodecenoyl-CoA in the cytosol. acyl-CoA oxidase (dodecanoyl-CoA), peroxisomal (EC 1.3.3.6), encoded by NZ_CP016278_1_375256_374084.
- O2 + Decanoyl-CoA -> H2O2 + (2E)-Decenoyl-CoA in the cytosol. acyl-CoA oxidase (decanoyl-CoA), peroxisomal (EC 1.3.3.6), encoded by NZ_CP016278_1_375256_374084.

Subsystem: jasmonic acid biosynthesis